One subsystem of 585528.6 (emmamglass/bacterialvaginosis_interactions), a genome-scale metabolic model of Gardnerella vaginalis ATCC 14018 = JCM 11026: 9 reactions and 5 genes.
The model file names no subsystems; reactions are grouped by the subsystem or pathway that their identifiers have in BiGG, VMH, KEGG or MetaCyc, so a group may be only a fragment of its pathway.
The model names genes by KEGG entries, such as gvh:HMPREF9231_0834. These are probably homologs, not this organism's own genes.

1. Acyl-Coenzyme A Ligase, EC 6.2.1.3
   Palmitate + ATP + CoA => PPi + AMP + Palmitoyl-CoA + H+  (cytosol)
   Genes: gvh:HMPREF9231_0834 or gvg:HMPREF0421_20805 or gvg:HMPREF0421_20952

2. ACCOACr, EC 6.4.1.2
   ATP + Acetyl-CoA + H2CO3 => Malonyl-CoA + ADP + Phosphate + H+  (cytosol)
   Genes: gvg:HMPREF0421_21230

3. (3R)-3-Hydroxypalmitoyl-[acyl-carrier-protein]:NADP+ oxidoreductase, EC 1.1.1.100, 2.3.1.85, 2.3.1.86
   R-3-hydroxypalmitoyl-acyl-carrierprotein- + NADP + 2 H+ <=> 3-oxohexadecanoyl-acp + NADPH  (cytosol)
   Genes: gvh:HMPREF9231_0565

4. 3-Oxo-Dodecanoyl-[Acyl-Carrier Protein] Reductase, EC 1.1.1.100, 2.3.1.85, 2.3.1.86
   D-3-Hydroxydodecanoyl-[acp] + NADP <=> 3-oxododecanoyl-acp + NADPH  (cytosol)
   Genes: gvh:HMPREF9231_0565

5. (3R)-3-Hydroxydecanoyl-[acyl-carrier-protein]:NADP+ oxidoreductase, EC 1.1.1.100, 2.3.1.85, 2.3.1.86
   (R)-3-Hydroxydecanoyl-[acyl-carrier protein] + NADP <=> 3-oxodecanoyl-acp + NADPH + H+  (cytosol)
   Genes: gvh:HMPREF9231_0565

6. (3R)-3-Hydroxybutanoyl-[acyl-carrier protein]:NADP+ oxidoreductase, EC 1.1.1.100, 2.3.1.85, 2.3.1.86
   (R)-3-Hydroxybutanoyl-[acyl-carrier protein] + NADP <=> Acetoacetyl-ACP + NADPH  (cytosol)
   Genes: gvh:HMPREF9231_0565

7. 3-Oxo-Meristoyl-[Acyl-Carrier Protein] Reductase, EC 1.1.1.100, 2.3.1.85, 2.3.1.86
   HMA + NADP <=> 3-oxotetradecanoyl-acp + NADPH  (cytosol)
   Genes: gvh:HMPREF9231_0565

8. (3R)-3-Hydroxyoctanoyl-[acyl-carrier-protein]:NADP+ oxidoreductase, EC 1.1.1.100, 2.3.1.85, 2.3.1.86
   (R)-3-Hydroxyoctanoyl-[acyl-carrier protein] + NADP <=> 3-oxooctanoyl-acp + NADPH + H+  (cytosol)
   Genes: gvh:HMPREF9231_0565

9. 3-Hydroxyhexanoyl-[Acyl-Carrier Protein] Reductase, EC 1.1.1.100, 2.3.1.85, 2.3.1.86
   D-3-Hydroxyhexanoyl-[acp] + NADP <=> 3-Oxohexanoyl-[acp] + NADPH  (cytosol)
   Genes: gvh:HMPREF9231_0565

Genes: gvh:HMPREF9231_0834, gvg:HMPREF0421_20805, gvg:HMPREF0421_20952, gvg:HMPREF0421_21230, gvh:HMPREF9231_0565

Subsystem: Fatty acid biosynthesis